Fatty acid oxidation in an organism or community that the file does not name (part 4 of 4)
Subsystem of iCHO3K_cho_generic_unblocked (LewisLabUCSD/iCHO3K), a genome-scale metabolic model of an organism or community that the file does not name. It holds 592 reactions and 86 genes.
The model file names no subsystems; reactions are grouped by the subsystem or pathway that their identifiers have in BiGG, VMH, KEGG or MetaCyc, so a group may be only a fragment of its pathway.

- FAD + linoleic coenzyme a → trans,cis,cis-2,9,12-octadecatrienoyl coenzyme a + FADH2 in the mitochondrion. acyl-CoA dehydrogenase (n-6,C18:2), encoded by 100759026 or 100767527 or 100770943.
- trans,cis,cis-2,9,12-octadecatrienoyl coenzyme a + h2o ⇌ (3S)-3-Hydroxylinoleoyl-CoA in the mitochondrion. 3-hydroxyacyl-CoA dehydratase (n-6,C18:2), encoded by 100757947.
- (3S)-3-Hydroxylinoleoyl-CoA + NAD+ → 3-oxolinoleoyl-coa; 3-oxo-(9z,12z)-9,12-octadecadienoyl coa + H+ + NADH in the mitochondrion. 3-hydroxyacyl-CoA dehydrogenase (n-6,C18:2), encoded by 100757947.
- 3-oxolinoleoyl-coa; 3-oxo-(9z,12z)-9,12-octadecadienoyl coa + CoA → acetyl-coa + cis,cis-palmito-7,10-dienoyl coenzyme a in the mitochondrion. acetyl-CoA C-acyltransferase (n-6,C18:2), encoded by 100765829 or 100758239.
- FAD + linoleic coenzyme a ⇌ trans,cis,cis-2,9,12-octadecatrienoyl coenzyme a + FADH2 in the peroxisome. RE1516X, encoded by 100689199 or 100767060.
- trans,cis,cis-2,9,12-octadecatrienoyl coenzyme a + h2o ⇌ (3S)-3-Hydroxylinoleoyl-CoA in the peroxisome. 3-hydroxyacyl-CoA dehydratase (n-6,C18:2), encoded by 103161104 or 100754698.
- (3S)-3-Hydroxylinoleoyl-CoA + NAD+ → 3-oxolinoleoyl-coa; 3-oxo-(9z,12z)-9,12-octadecadienoyl coa + H+ + NADH in the peroxisome. 3-hydroxyacyl-CoA dehydrogenase (n-6,C18:2), encoded by 103161104 or 100754698.
- 3-oxolinoleoyl-coa; 3-oxo-(9z,12z)-9,12-octadecadienoyl coa + CoA → acetyl-coa + cis,cis-palmito-7,10-dienoyl coenzyme a in the peroxisome. acetyl-CoA C-acyltransferase (n-6,C18:2), encoded by 100754813 or 100753943.
- cis,cis-palmito-7,10-dienoyl coenzyme a + FAD ⇌ trans,cis,cis-2,7,10-hexadecatrienoyl-coa + FADH2 in the peroxisome. RE1517X, encoded by 100689199 or 100767060.
- trans,cis,cis-2,7,10-hexadecatrienoyl-coa + h2o ⇌ (3S)-3-Hydroxy-cis,cis-palmito-7,10-dienoyl-CoA in the peroxisome. 3-hydroxyacyl-CoA dehydratase (n-6,C16:2), encoded by 103161104 or 100754698.
- (3S)-3-Hydroxy-cis,cis-palmito-7,10-dienoyl-CoA + NAD+ → 3-oxo-(7Z,10Z)-hexadecadienoyl-CoA + H+ + NADH in the peroxisome. 3-hydroxyacyl-CoA dehydrogenase (n-6,C16:2), encoded by 103161104 or 100754698.
- 3-oxo-(7Z,10Z)-hexadecadienoyl-CoA + CoA → acetyl-coa + cis,cis-myristo-5,8-dienoyl coenzyme a in the peroxisome. acetyl-CoA C-acyltransferase (n-6,C16:2), encoded by 100754813 or 100753943.
- (2-trans,6-cis)-dodeca-2,6-dienoyl-CoA + h2o ⇌ (3s)-3-hydroxydodec-cis-6-enoyl-coa in the peroxisome. 3-hydroxyacyl-CoA dehydratase (n-6,C12:2), encoded by 103161104 or 100754698.
- (3s)-3-hydroxydodec-cis-6-enoyl-coa + NAD+ → 3-oxolaur-6-cis-enoyl-coa + H+ + NADH in the peroxisome. 3-hydroxyacyl-CoA dehydrogenase (n-6,C12:1), encoded by 103161104 or 100754698.
- 3-oxolaur-6-cis-enoyl-coa + CoA → acetyl-coa + 4-cis-decenoyl-coa (c10:1 fatty acyl-coa, derived from c18:2) in the peroxisome. acetyl-CoA C-acyltransferase (n-6,C12:1), encoded by 100754813 or 100753943.
- 25(s)-trihydroxycoprostanoyl coenzyme a ⇌ (25r)-3alpha,7alpha,12alpha-trihydroxy-5beta-cholestan-26-oyl coenzyme a in the mitochondrion. Alpha-Methylacyl Coenzyme A Racemase, encoded by 100758278.
- 25(s)-trihydroxycoprostanoyl coenzyme a ⇌ 3alpha,7alpha,12alpha-trihydroxy-5beta-cholestanoyl-coa in the peroxisome. Alpha-Methylacyl Coenzyme A Racemase, encoded by 100758278.
- atp c10h12n5o13p3 + CoA + hexadecenoate (n-c16:1) → amp c10h12n5o7p + hexadec-2-enoyl-CoA + diphosphate in the mitochondrion. Long-Chain-Fatty-Acid- Coenzyme A Ligase, encoded by 100752583.
- (2E,8Z,11Z,14Z)-icosatetraenoyl-CoA(4-) + h2o ⇌ 3(s)-hydroxy-dihomo-gama-linolenoyl coenzyme a in the peroxisome. 3-hydroxyacyl-CoA dehydratase (n-6,C20:3), encoded by 100754698.
- 3(s)-hydroxy-dihomo-gama-linolenoyl coenzyme a + NAD+ → 3-oxo-dihomo-gama-linolenoyl-coa + H+ + NADH in the peroxisome. 3-hydroxyacyl-CoA dehydrogenase (n-6,C20:3), encoded by 103161104 or 100754698.
- 3-oxo-dihomo-gama-linolenoyl-coa + CoA → acetyl-coa + gamma-linolenoyl-coa in the peroxisome. acetyl-CoA C-acyltransferase (n-6,C20:3), encoded by 100754813 or 100753943 or 100757558.
- gamma-linolenoyl-coa + o2 → 2e,6z,9z,12z-octadecatetraenoyl coenzyme a + hydrogen peroxide in the peroxisome. Acyl Coenzyme A Oxidase, encoded by 100767060 or 100689199.
- 2e,6z,9z,12z-octadecatetraenoyl coenzyme a + h2o ⇌ (S)-3-hydroxy-(6Z,9Z,12Z,15Z)-ocatadecatetraenoyl-CoA in the peroxisome. Enoyl Coenzyme A Hydratase, encoded by 100754698.
- (S)-3-hydroxy-(6Z,9Z,12Z,15Z)-ocatadecatetraenoyl-CoA + NAD+ → 3-oxo-(6Z,9Z,12Z,15Z)-ocatadecatetraenoyl-CoA + H+ + NADH in the peroxisome. 3-hydroxyacyl-CoA dehydrogenase (n-6,C18:3), encoded by 103161104 or 100754698.
- 3-oxo-(6Z,9Z,12Z,15Z)-ocatadecatetraenoyl-CoA + CoA → acetyl-coa + 4z,7z,10z-hexadecatrienoyl coenzyme a in the peroxisome. acetyl-CoA C-acyltransferase (n-6,C18:3), encoded by 100754813 or 100753943 or 100757558.
- 4z,7z,10z-hexadecatrienoyl coenzyme a + o2 → (2E,4Z,7Z,10Z)-hexadecatetraenoyl-CoA + hydrogen peroxide in the peroxisome. Acyl Coenzyme A Oxidase, encoded by 100767060 or 100689199.
- (2E,4Z,7Z,10Z)-hexadecatetraenoyl-CoA + H+ + NADPH ⇌ 3z,7z,10z-hexadecatrienoyl coenzyme a + NADP+ in the peroxisome. 2,4-Dienoyl Coenzyme A Reductase (NADPH), encoded by 100759323.
- (2E,8Z,11Z,14Z)-icosatetraenoyl-CoA(4-) ⇌ trans-3-cis-8,11,14-eicosatetraenoyl coenzyme a in the peroxisome. Dodecenoyl Coenzyme A Isomerase, encoded by 100763456 or 100754698.
- 2-trans-cis,cis,cis,cis-4,8,11,14-eicosapentaenoyl coenzyme a + H+ + NADPH ⇌ trans-3-cis-8,11,14-eicosatetraenoyl coenzyme a + NADP+ in the peroxisome. 2,4-Dienoyl Coenzyme A Reductase (NADPH), encoded by 100759323.
- trans-2-cis-8-tetradecadienoyl coenzyme a + h2o ⇌ (3s)-3-hydroxy-cis-8-tetradecenoyl coenzyme a in the mitochondrion. Enoyl Coenzyme A Hydratase, encoded by 100754654 or 100757947 or 100754698.
- (3s)-3-hydroxy-cis-8-tetradecenoyl coenzyme a + NAD+ ⇌ 3-oxo-cis-8-tetradecenoyl coenzyme a + H+ + NADH in the mitochondrion. 3-Hydroxyacyl Coenzyme A Dehydrogenase, encoded by 100757947 or 100754698 or 100761491 or 100757689 or 100758239.
- h2o + NAD+ + pristanal c ⇌ 2 H+ + NADH + pristanic acid in the peroxisome. aldehyde dehydrogenase (pristanal, NAD), no gene assigned.
- atp c10h12n5o13p3 + CoA + pristanic acid → amp c10h12n5o7p + diphosphate + pristanoyl-coa; 2,6,10,14-tetramethylpentadecanoyl-coa in the peroxisome. fatty-acid--CoA ligase (n-C19:1), encoded by 100754190 or 100751492.
- CoA + h2o + NAD+ + o2 + pristanoyl-coa; 2,6,10,14-tetramethylpentadecanoyl-coa → hydrogen peroxide + H+ + NADH + propanoyl-coa + 4,8,12-Trimethyltridecanoyl-CoA in the peroxisome. Fatty Acid Beta Oxidation (C15Br->C13Br), Peroxisomal, encoded by 100767060 and 100754698 and 103161104 and 100754813.
- CoA + h2o + NAD+ + o2 + 4,8,12-Trimethyltridecanoyl-CoA → acetyl-coa + hydrogen peroxide + H+ + NADH + 2,6,10-trimethyl undecanoyl coenzyme a in the peroxisome. Fatty Acid Beta Oxidation (C13Br->C11Br), Peroxisomal, encoded by 100767060 and 100754698 and 103161104 and 100754813.
- CoA + h2o + H+ + NAD+ + o2 + 2,6,10-trimethyl undecanoyl coenzyme a → 4,8 dimethylnonanoyl-coa + hydrogen peroxide + NADH + propanoyl-coa in the peroxisome. Fatty Acid Beta Oxidation (C11Br->C9Br), Peroxisomal, encoded by 100767060 and 100754698 and 103161104 and 100754813.
- CoA + h2o + NAD+ + o2 + pristanoyl-coa; 2,6,10,14-tetramethylpentadecanoyl-coa → c13 (trimethyl) fatty acyl-coa + hydrogen peroxide + H+ + NADH + propanoyl-coa in the peroxisome. peroxisomal lumped long chain fatty acid oxidation, encoded by 100767060 and (103161104 or 100754698) and (100757558 or 100753943 or 100754813) and 100759323.
- c13 (trimethyl) fatty acyl-coa + CoA + h2o + NAD+ + o2 → acetyl-coa + c11 (trimethyl) fatty acyl-coa + hydrogen peroxide + H+ + NADH in the peroxisome. peroxisomal lumped long chain fatty acid oxidation, encoded by 100767060 and (103161104 or 100754698) and (100757558 or 100753943 or 100754813) and 100759323.
- c11 (trimethyl) fatty acyl-coa + CoA + h2o + NAD+ + o2 → 4,8 dimethylnonanoyl-coa + hydrogen peroxide + H+ + NADH + propanoyl-coa in the peroxisome. peroxisomal lumped long chain fatty acid oxidation, encoded by 100767060 and (103161104 or 100754698) and (100757558 or 100753943 or 100754813) and 100759323.
- (2r)-pristanoyl coenzyme a ⇌ pristanoyl-coa; 2,6,10,14-tetramethylpentadecanoyl-coa in the peroxisome. Alpha-Methylacyl Coenzyme A Racemase, encoded by 100758278.
- atp c10h12n5o13p3 + CoA + pristanic acid ⇌ (2s)-pristanoyl coenzyme a + amp c10h12n5o7p + diphosphate in the peroxisome. Long-Chain-Fatty-Acid- Coenzyme A Ligase, encoded by 100754190.
- (2s)-pristanoyl coenzyme a ⇌ (2r)-pristanoyl coenzyme a in the peroxisome. Alpha-Methylacyl Coenzyme A Racemase, encoded by 100758278.
- atp c10h12n5o13p3 + CoA + pristanic acid ⇌ (2r)-pristanoyl coenzyme a + amp c10h12n5o7p + diphosphate in the peroxisome. RE3079X, encoded by 100754190.
- (2s)-pristanoyl coenzyme a + o2 → hydrogen peroxide + trans-2,3-dehydropristanoyl coenzyme a in the peroxisome. acyl-CoA oxidase (pristanoyl-CoA), encoded by 100767060 or 100689199.
- 3(r)-hydroxy-pristanoyl-coa + NAD+ ⇌ 3-oxopristanoyl coenzyme a + H+ + NADH in the peroxisome. 3-Hydroxyacyl Coenzyme A Dehydrogenase, encoded by 103161104 or 100754698.
- 3-oxopristanoyl coenzyme a + CoA → propanoyl-coa + 4,8,12-Trimethyltridecanoyl-CoA in the peroxisome. 4, 8, 12-Trimethyltridecanoyl Coenzyme A:Propanoyl Coenzyme A C2-4, 8, 12-Trimethyltridecanoyltransferase, encoded by 100754813 or 100765544.
- H+ + malonyl coa c24h33n7o19p3s + stearidonyl coenzyme a → 3-oxo-eicosa-8,11,14,17-all-cis-tetraenoyl-coa + co2 + CoA in the cytosol. RE3110, encoded by 100774858 or 100763438 or 100753555 or 100764278.
- 3-oxo-eicosa-8,11,14,17-all-cis-tetraenoyl-coa + H+ + NADPH ⇌ 3(s)-hydroxy-all-cis-8,11,14,17-eicosatetraenoyl-coa + NADP+ in the cytosol. RE3112, no gene assigned.
- 3(s)-hydroxy-all-cis-8,11,14,17-eicosatetraenoyl-coa ⇌ eicosa-2e,8z,11z,14z,17z-pentaenoyl-coa + h2o in the cytosol. RE3113, no gene assigned.
- eicosa-2e,8z,11z,14z,17z-pentaenoyl-coa + H+ + NADPH ⇌ eicosatetranoyl coenzyme a + NADP+ in the cytosol. RE3106, no gene assigned.
- eicosatetranoyl coenzyme a + h2o → CoA + eicosatetranoic acid + H+ in the cytosol. Palmitoyl Coenzyme A Hydrolase, encoded by 100753222 or 100753824 or 100755154 or 100756252 or 100756541 or 100769525 or 100769809 or 100772859 or 100773433 or 118238884.
- eicosatetranoyl coenzyme a + H+ + malonyl coa c24h33n7o19p3s → 3-oxo-docosa-10,13,16,19-all-cis-tetraenoyl-coa + co2 + CoA in the cytosol. RE3170, encoded by 100774858 or 100763438 or 100753555 or 100764278.
- 3-oxo-docosa-10,13,16,19-all-cis-tetraenoyl-coa + H+ + NADPH ⇌ 3(s)-hydroxy-docosa-10,13,16,19-all-cis-tetraenoyl-coa + NADP+ in the cytosol. RE3171, no gene assigned.
- 3(s)-hydroxy-docosa-10,13,16,19-all-cis-tetraenoyl-coa ⇌ trans,cis,cis,cis,cis-2,10,13,16,19-docosapentaenoyl-coa + h2o in the cytosol. RE3172, no gene assigned.
- trans,cis,cis,cis,cis-2,10,13,16,19-docosapentaenoyl-coa + H+ + NADPH ⇌ all-cis-10,13,16,19-docosatetraenoyl-coa + NADP+ in the cytosol. RE3169, no gene assigned.
- all-cis-10,13,16,19-docosatetraenoyl-coa + h2o → 10z,13z,16z,19z-docosatetraenoic acid + CoA + H+ in the cytosol. Palmitoyl Coenzyme A Hydrolase, encoded by 100753222 or 100753824 or 100755154 or 100756252 or 100756541 or 100769525 or 100769809 or 100772859 or 100773433 or 118238884.
- all-cis-10,13,16,19-docosatetraenoyl-coa + H+ + malonyl coa c24h33n7o19p3s → 3-oxo-tetracosa-12,15,18,21-all-cis-tetraenoyl-coa + co2 + CoA in the cytosol. RE3174, encoded by 100774858 or 100763438 or 100753555 or 100764278.
- 3-oxo-tetracosa-12,15,18,21-all-cis-tetraenoyl-coa + H+ + NADPH ⇌ 3(s)-hydroxy-tetracosa-12,15,18,21-all-cis-tetraenoyl-coa + NADP+ in the cytosol. RE3175, no gene assigned.
- 3-oxo-tetracosa-9,12,15,18-all-cis-tetraenoyl-coa + H+ + NADPH ⇌ 3(s)-hydroxy-tetracosa-12,15,18,21-all-cis-tetraenoyl-coa + NADP+ in the cytosol. RE3154, no gene assigned.
- 3(s)-hydroxy-tetracosa-12,15,18,21-all-cis-tetraenoyl-coa ⇌ trans,cis,cis,cis,cis-2,12,15,18,21-tetracosapentaenoyl-coa + h2o in the cytosol. RE3176, no gene assigned.
- trans,cis,cis,cis,cis-2,12,15,18,21-tetracosapentaenoyl-coa + H+ + NADPH ⇌ all-cis-12,15,18,21-tetracosatetraenoyl-coa + NADP+ in the cytosol. RE3173, no gene assigned.
- all-cis-12,15,18,21-tetracosatetraenoyl-coa + h2o → 12z,15z,18z,21z-tetracosatetraenoic acid + CoA + H+ in the cytosol. Palmitoyl Coenzyme A Hydrolase, encoded by 100753222 or 100753824 or 100755154 or 100756252 or 100756541 or 100769525 or 100769809 or 100772859 or 100773433 or 118238884.
- atp c10h12n5o13p3 + CoA + alpha-linolenic acid, c18:3, n-3 ⇌ amp c10h12n5o7p + (9Z,12Z,15Z-Octadecatrienoyl) coenzyme A + diphosphate in the endoplasmic reticulum. Long-Chain-Fatty-Acid- Coenzyme A Ligase, encoded by 100754190 or 100752583.
- H+ + malonyl coa c24h33n7o19p3s + timnodonyl coenzyme a → 3-oxo-docosa-7,10,13,16,19-all-cis-pentaenoyl-coa + co2 + CoA in the cytosol. RE3120, encoded by 100774858 or 100763438 or 100753555 or 100764278.
- 3-oxo-docosa-7,10,13,16,19-all-cis-pentaenoyl-coa + H+ + NADPH ⇌ 3(s)-hydroxy-docosa-7,10,13,16,19-all-cis-pentaenoyl-coa + NADP+ in the cytosol. RE3121, no gene assigned.
- 3(s)-hydroxy-docosa-7,10,13,16,19-all-cis-pentaenoyl-coa ⇌ 2-trans-7,10,13,16,19-all-cis-docosahexaenoyl-coa + h2o in the cytosol. RE3122, no gene assigned.
- 2-trans-7,10,13,16,19-all-cis-docosahexaenoyl-coa + H+ + NADPH ⇌ clupanodonyl coa + NADP+ in the cytosol. RE3119, no gene assigned.
- clupanodonyl coa + h2o → clupanodonic acid + CoA + H+ in the cytosol. Palmitoyl Coenzyme A Hydrolase, encoded by 100753222 or 100753824 or 100755154 or 100756252 or 100756541 or 100769525 or 100769809 or 100772859 or 100773433 or 118238884.
- atp c10h12n5o13p3 + CoA + 5,8,11,14,17-eicosapentenoic acid ⇌ amp c10h12n5o7p + diphosphate + timnodonyl coenzyme a in the endoplasmic reticulum. Long-Chain-Fatty-Acid- Coenzyme A Ligase, encoded by 100752583.
- atp c10h12n5o13p3 + CoA + 6z,9z,12z,15z,18z,21z-tetracosahexaenoic acid ⇌ amp c10h12n5o7p + diphosphate + tetracosahexaenoyl coenzyme a in the endoplasmic reticulum. Long-Chain-Fatty-Acid- Coenzyme A Ligase, encoded by 100754190 or 100760496 or 100752583 or 100751492 or 100773264 or 100762894.
- 3-oxo-tetracosa-9,12,15,18-all-cis-tetraenoyl-coa + H+ + NADPH ⇌ 3(s)-hydroxy-tetracosa-12,15,18,21-all-cis-tetraenoyl-coa + NADP+ in the endoplasmic reticulum. Hydroxysteroid 17-Beta Dehydrogenase 2 (n-C24:4CoA), no gene assigned.
- 3(s)-hydroxy-tetracosa-12,15,18,21-all-cis-tetraenoyl-coa ⇌ h2o + 2-trans-9,12,15,18-all-cis-tetracosapentaenoyl-coa in the endoplasmic reticulum. Hydroxy-Acyl-CoA Dehydrogenase (n-C24:4CoA), encoded by 100754698.
- 3(s)-hydroxy-tetracosa-12,15,18,21-all-cis-tetraenoyl-coa ⇌ trans,cis,cis,cis,cis-2,12,15,18,21-tetracosapentaenoyl-coa + h2o in the endoplasmic reticulum. RE3176, encoded by 100754698.
- trans,cis,cis,cis,cis-2,12,15,18,21-tetracosapentaenoyl-coa + H+ + NADPH ⇌ all-cis-12,15,18,21-tetracosatetraenoyl-coa + NADP+ in the endoplasmic reticulum. RE3173, encoded by 100761652.
- o2 + tetracosapentaenoyl coenzyme a, n-6 → trans-2-all-cis-6,9,12,15,18-tetracosahexaenoyl coenzyme a + hydrogen peroxide in the peroxisome. Acyl Coenzyme A Oxidase, encoded by 100767060 or 100689199.
- trans-2-all-cis-6,9,12,15,18-tetracosahexaenoyl coenzyme a + h2o ⇌ (S)-3-hydroxy-(6Z,9Z,12Z,15Z,18Z)-tetracosapentaenoyl-CoA in the peroxisome. Enoyl Coenzyme A Hydratase, encoded by 100754698.
- (S)-3-hydroxy-(6Z,9Z,12Z,15Z,18Z)-tetracosapentaenoyl-CoA + NAD+ → (6Z,9Z,12Z,15Z,18Z)-3-oxotetracosapentaenoyl-CoA(4-) + H+ + NADH in the peroxisome. 3-hydroxyacyl-CoA dehydrogenase (n-6,C24:5), encoded by 103161104 or 100754698.
- atp c10h12n5o13p3 + CoA + 6z,9z,12z,15z,18z-tetracosapentaenoic acid ⇌ amp c10h12n5o7p + diphosphate + tetracosapentaenoyl coenzyme a, n-6 in the endoplasmic reticulum. Long-Chain-Fatty-Acid- Coenzyme A Ligase, encoded by 100754190 or 100760496 or 100752583 or 100751492 or 100773264 or 100762894.
- H+ + linoleic coenzyme a + malonyl coa c24h33n7o19p3s → 3-oxoeicosa-cis,cis-11,14-dienoyl-coa + co2 + CoA in the cytosol. RE3161, encoded by 100774858 or 100763438 or 100753555 or 100764278.
- 3-oxoeicosa-cis,cis-11,14-dienoyl-coa + H+ + NADPH ⇌ (3s)-hydroxy-eicosa-cis,cis-11,14-dienoyl coenzyme a + NADP+ in the cytosol. RE3162, no gene assigned.
- (3s)-hydroxy-eicosa-cis,cis-11,14-dienoyl coenzyme a ⇌ trans,cis,cis-2,11,14-eicosatrienoyl-coa + h2o in the cytosol. RE3163, no gene assigned.
- trans,cis,cis-2,11,14-eicosatrienoyl-coa + h2o → CoA + trans,cis,cis-2,11,14-eicosatrienoic acid + H+ in the cytosol. Hydrolysis of Trans, Cis, Cis-2, 11, 14-Eicosatrienoyl Coenzyme A to Trans, Cis, Cis-2, 11, 14-Eicosatrienoic Acid, encoded by 100753824 or 100755154 or 100752371 or 100758652.
- trans,cis,cis-2,11,14-eicosatrienoyl-coa + H+ + NADPH ⇌ cis,cis-11,14-eicosadienoyl-coa + NADP+ in the cytosol. RE3164, no gene assigned.
- cis,cis-11,14-eicosadienoyl-coa + h2o → 11z,14z-eicosadienoic acid + CoA + H+ in the cytosol. Palmitoyl Coenzyme A Hydrolase, encoded by 100753222 or 100753824 or 100755154 or 100756252 or 100756541 or 100769525 or 100769809 or 100772859 or 100773433 or 118238884.
- dihomo-gamma-linolenyl coenzyme a + H+ + malonyl coa c24h33n7o19p3s → 3-oxo-docosa-cis,cis,cis-10,13,16-trienoyl-coa + co2 + CoA in the cytosol. RE3165, encoded by 100774858 or 100763438 or 100753555 or 100764278.
- 3-oxo-docosa-cis,cis,cis-10,13,16-trienoyl-coa + H+ + NADPH ⇌ 3(s)-hydroxy-10,13,16-all-cis-docosatrienoyl-coa + NADP+ in the cytosol. RE3166, no gene assigned.
- 3(s)-hydroxy-10,13,16-all-cis-docosatrienoyl-coa ⇌ trans,cis,cis,cis-2,10,13,16-docosatetraenoyl-coa + h2o in the cytosol. RE3167, no gene assigned.
- trans,cis,cis,cis-2,10,13,16-docosatetraenoyl-coa + H+ + NADPH ⇌ cis,cis,cis-10,13,16-docosatrienoyl-coa + NADP+ in the cytosol. RE3168, no gene assigned.
- cis,cis,cis-10,13,16-docosatrienoyl-coa + h2o → 10z,13z,16z-docosatriynoic acid + CoA + H+ in the cytosol. Palmitoyl Coenzyme A Hydrolase, encoded by 100753222 or 100753824 or 100755154 or 100756252 or 100756541 or 100769525 or 100769809 or 100772859 or 100773433 or 118238884.
- 2(s),6-dimethyl-heptanoyl coenzyme a + FAD ⇌ 2,6-dimethyl-trans-2-heptenoyl coenzyme a + FADH2 in the mitochondrion. RE3185M, encoded by 100763159 or 100759026 or 100766828 or 100763073.
- 2,6-dimethyl-trans-2-heptenoyl coenzyme a + h2o ⇌ 3(s)-hydroxy-2(s),6-dimethyl-heptanoyl coenzyme a in the mitochondrion. Enoyl Coenzyme A Hydratase, encoded by 100754654 or 100757947 or 100754698.
- 3(s)-hydroxy-2(s),6-dimethyl-heptanoyl coenzyme a + NAD+ ⇌ 3-oxo-(2s)-methylisocapryloyl coenzyme a + H+ + NADH in the mitochondrion. 3-Hydroxyacyl Coenzyme A Dehydrogenase, encoded by 100757947 or 100754698 or 100761491 or 100757689 or 100758239.
- 4(r),8-dimethyl-trans-2-nonenoyl coenzyme a + h2o ⇌ 3(s)-hydroxy-4(r),8-dimethyl-nonanoyl coenzyme a in the mitochondrion. Enoyl Coenzyme A Hydratase, encoded by 100754654 or 100757947 or 100754698.
- 3(s)-hydroxy-4(r),8-dimethyl-nonanoyl coenzyme a + NAD+ ⇌ 3-oxo-4(r),8-dimethyl-nonanoyl-coa + H+ + NADH in the mitochondrion. 3-Hydroxyacyl Coenzyme A Dehydrogenase, encoded by 100757947 or 100754698 or 100761491 or 100757689 or 100758239.
- 25(s)-trihydroxycoprostanoyl coenzyme a + o2 → 3alpha,7alpha,12alpha-trihydroxy-5beta-cholest-24-enoyl coenzyme a + hydrogen peroxide in the mitochondrion. Acyl Coenzyme A Oxidase, encoded by 100689199.
- 25(s)-trihydroxycoprostanoyl coenzyme a + o2 → 3alpha,7alpha,12alpha-trihydroxy-5beta-cholest-24-enoyl-coa + hydrogen peroxide in the peroxisome. Acyl Coenzyme A Oxidase, encoded by 100767060 or 100689199.
- 3-oxohexanoyl-coa + CoA → acetyl-coa + butanoyl-coa in the mitochondrion. acetyl-CoA C-acyltransferase (n-C6:0), encoded by 100765829 or 100758239 or 100757558.
- H+ + CoA + arachidonic acid → h2o + c20:4-coa in the peroxisome. Palmitoyl-CoA hydrolase Fatty acid elongation in mitochondria EC:3.1.2.22 EC:3.1.2.2, encoded by 100769525 or 100761464.
- c20:4-coa + CoA + h2o + NAD+ + o2 → acetyl-coa + (3Z,6Z,9Z,12Z)-octadecatetraenoyl-CoA + hydrogen peroxide + H+ + NADH in the peroxisome. Beta oxidation of long chain fatty acid, encoded by 100754698 and 103161104 and (100757558 or 100753943 or 100754813).
- (3Z,6Z,9Z,12Z)-octadecatetraenoyl-CoA + CoA + h2o + NAD+ → acetyl-coa + 4z,7z,10z-hexadecatrienoyl coenzyme a + H+ + NADH in the peroxisome. Beta oxidation of long chain fatty acid, encoded by 100689199 and 103161104 and 100754698 and (100757558 or 100753943 or 100754813).
- c20:4-coa + o2 → 2-trans-cis,cis,cis,cis-4,8,11,14-eicosapentaenoyl coenzyme a + hydrogen peroxide in the peroxisome. Acyl Coenzyme A Oxidase, encoded by 100767060 or 100689199.
- c20:4-coa + l-carnitine → c20:4 carnitine + CoA in the peroxisome. arachidonoyl-CoA:L-carnitine O-arachidonoyltransferase, encoded by 100762166 and 100766757.
- CoA + atp c10h12n5o13p3 + hexadecanoate (n-c16:0) → diphosphate + amp c10h12n5o7p + palmitoyl-coa (n-c16:0coa) in the endoplasmic reticulum. Palmitate:CoA ligase (AMP-forming) Fatty acid metabolism EC:6.2.1.3, encoded by 100760496 or 100752583 or 100773126 or 100754190 or 100751492 or 100762894 or 100773264.
- CoA + octanoyl carnitine → l-carnitine + octanoyl-coa (n-c8:0coa) in the mitochondrion. Octanoyl-CoA:L-carnitine O-octanoyltransferase EC:2.3.1.137, encoded by 100762198 or 100766757.
- h2o + leukotriene c4 er ⇌ l-glutamate(1-) + leukotriene d4 er in the cytosol. (5-Glutamyl)-peptide:amino-acid 5-glutamyltransferase Arachidonic acid metabolism EC:2.3.2.2 (EC 3.4.19.14), encoded by 100764088 or 100763802.
- h2o + trans-hexadec-2-enoyl-coa ⇌ (s)-3-hydroxyhexadecanoyl-coa in the peroxisome. 3-hydroxyacyl-CoA dehydratase (n-C16:0), encoded by 100754698.
- (s)-3-hydroxyhexadecanoyl-coa + NAD+ → 3-oxohexadecanoyl-coa + H+ + NADH in the peroxisome. 3-hydroxyacyl-CoA dehydrogenase (n-C16:0), encoded by 103161104 or 100754698.
- CoA + atp c10h12n5o13p3 + hexadecenoate (n-c16:1) → diphosphate + amp c10h12n5o7p + trans-hexadec-2-enoyl-coa in the endoplasmic reticulum. EC:6.2.1.3, encoded by 100760496 or 100752583 or 100773126 or 100754190 or 100751492 or 100762894 or 100773264.
- CoA + atp c10h12n5o13p3 + hexadecenoate (n-c16:1) → amp c10h12n5o7p + diphosphate + trans-hexadec-2-enoyl-coa in the cytosol. EC:6.2.1.3, encoded by 100760496 or 100752583 or 100773126 or 100754190 or 100751492 or 100762894 or 100773264.
- atp c10h12n5o13p3 + CoA + 8 H+ + stearidonic acid c18:4, n-3 → amp c10h12n5o7p + diphosphate + stearoyl-coa (n-c18:0coa) in the endoplasmic reticulum. Long-Chain-Fatty-Acid---Coa Ligase, encoded by 100774950 or 100765865 or 100760496 or 100752583 or 100773126 or 100754190 or 100751492 or 100762894 or 100773264 or 100754767 or 100752129.
- atp c10h12n5o13p3 + CoA + octadecenoate (n-c18:1) → amp c10h12n5o7p + octadecenoyl-coa (n-c18:1coa) + diphosphate in the endoplasmic reticulum. EC:6.2.1.3, encoded by 100760496 or 100752583 or 100773126 or 100754190 or 100751492 or 100762894 or 100773264.
- CoA + atp c10h12n5o13p3 + Linoleic Acid → diphosphate + amp c10h12n5o7p + linoleic coenzyme a in the endoplasmic reticulum. EC:6.2.1.3, encoded by 100760496 or 100752583 or 100773126 or 100754190 or 100751492 or 100762894 or 100773264.
- l-carnitine + linoleic coenzyme a ⇌ CoA + linoleyl carnitine in the endoplasmic reticulum. linoleoyl-CoA:L-carnitine O-linoleoyltransferase, encoded by 100762166 and 100766757.
- CoA + atp c10h12n5o13p3 + alpha-linolenic acid, c18:3, n-3 → diphosphate + amp c10h12n5o7p + gamma-linolenoyl-coa in the endoplasmic reticulum. EC:6.2.1.3, encoded by 100760496 or 100752583 or 100773126 or 100754190 or 100751492 or 100762894 or 100773264.
- CoA + atp c10h12n5o13p3 + gamma-linolenic acid → diphosphate + amp c10h12n5o7p + gamma-linolenoyl-coa in the endoplasmic reticulum. EC:6.2.1.3, encoded by 100760496 or 100752583 or 100773126 or 100754190 or 100751492 or 100762894 or 100773264.
- arachidonic acid + CoA + atp c10h12n5o13p3 → diphosphate + amp c10h12n5o7p + c20:4-coa in the endoplasmic reticulum. EC:6.2.1.3 (EC 6.2.1.15), encoded by 100760496 or 100752583 or 100773126 or 100754190 or 100751492 or 100762894 or 100773264.
- c20:4-coa + l-carnitine ⇌ c20:4 carnitine + CoA in the endoplasmic reticulum. arachidonoyl-CoA:L-carnitine O-arachidonoyltransferase, encoded by 100762166 and 100766757.
- (S)-3-hyroxy-(9Z)-octadecenoyl-CoA + NAD+ → 3-oxo-(9Z)-octadecenoyl-CoA + H+ + NADH in the mitochondrion. 3-hydroxyacyl-CoA dehydrogenase (n-c18:1(n-7)), encoded by 100757947 or 100754698 or 100761491 or 100757689 or 100758239.
- 3-oxo-(9Z)-octadecenoyl-CoA + CoA → acetyl-coa + 7z-hexadecenoyl coenzyme a in the mitochondrion. acetyl-CoA C-acyltransferase (n-9,C18:1), encoded by 100765829 or 100758239.
- 3-oxo-(9Z)-octadecenoyl-CoA + CoA → acetyl-coa + hexadec-2-enoyl-CoA in the mitochondrion. acetyl-CoA C-acyltransferase (n-c18:1(n-7)), encoded by 100765829 or 100758239 or 100757558.
- CoA + atp c10h12n5o13p3 + hexadecenoate (n-c16:1) → diphosphate + amp c10h12n5o7p + hexadec-2-enoyl-CoA in the endoplasmic reticulum. EC:6.2.1.3, encoded by 100760496 or 100752583 or 100773126 or 100754190 or 100751492 or 100762894 or 100773264.
- hexadec-2-enoyl-CoA + l-carnitine ⇌ CoA + Hexadecenoyl carnitine in the endoplasmic reticulum. Palmitoyl-CoA:L-carnitine O-palmitoyltransferase Fatty acid metabolism EC:2.3.1.21, no gene assigned.
- h2o + trans7,10-hexadecadienoyl coenzyme a → CoA + H+ + 7z,10z-hexadecadienoic acid in the mitochondrion. Hydrolysis of Trans7, 10-Hexadecadienoylcoa to 7Z, 10Z-Hexadecadienoic Acid, encoded by 100758652.
- h2o + tetradecenoyl coenzyme a (n-c14:1) → CoA + H+ + 9e-tetradecenoic acid (n-c14:1) in the cytosol. Hydrolysis of Fatty Acyl Coenzyme A (14:1), encoded by 100761464.
- l-carnitine + malonyl-coa + H+ ⇌ CoA + Malonylcarnitine in the endoplasmic reticulum. Malonoyl-CoA:L-carnitine O-malonoyltransferase, encoded by 100762166 or 100766757.
- CoA + Malonylcarnitine → l-carnitine + malonyl coa c24h33n7o19p3s + H+ in the mitochondrion. Malonoyl-CoA:L-carnitine O-malonoyltransferase, encoded by 100762198 or 100766757.
- CoA + Malonylcarnitine → l-carnitine + malonyl coa c24h33n7o19p3s + H+ in the peroxisome. Malonoyl-CoA:L-carnitine O-malonoyltransferase, encoded by 100762198 or 100750995.
- palmitoyl-coa (n-c16:0coa) + l-carnitine ⇌ CoA + L-Palmitoylcarnitine in the peroxisome. Palmitoyl-CoA:L-carnitine O-palmitoyltransferase Fatty acid metabolism EC:2.3.1.21, no gene assigned.
- octanoyl-coa (n-c8:0coa) + l-carnitine → CoA + octanoyl carnitine in the peroxisome. Octanoyl-CoA:L-carnitine O-octanoyltransferase EC:2.3.1.137, encoded by 100750995 or 100762198.
- l-carnitine + linoleic coenzyme a → CoA + linoleyl carnitine in the peroxisome. linoleoyl-CoA:L-carnitine O-linoleoyltransferase, encoded by 100762166 and 100766757.
- trans-2-methylbut-2-enoyl-coa [mitochondrion] ⇌ trans-2-methylbut-2-enoyl-coa [cytosol]. transport of 2-methylcrotonoyl-CoA into cytosol, encoded by 100761641.
- (r)-3-hydroxybutanoyl-coa(4-) [mitochondrion] ⇌ (r)-3-hydroxybutanoyl-coa(4-) [cytosol]. transport of (R)-3-hydroxybutanoyl-CoA into cytosol, encoded by 100761641.
- butyryl carnitine + CoA → butanoyl-coa + l-carnitine in the mitochondrion. transport of butyryl carnitine in the mitochondrial matrix for final hydrolysis, encoded by 100766757.
- decanoate (n-c10:0) [extracellular space] ⇌ decanoate (n-c10:0) [cytosol]. transport of Decanoate (n-C10:0) into the cell by diffusion, encoded by 100754190.
- decanoate (n-c10:0) [cytosol] ⇌ decanoate (n-c10:0) [endoplasmic reticulum]. transport of Decanoate (n-C10:0) into the E.R. by diffusion, no gene assigned.
- decanoate (n-c10:0) + H+ + NADPH + o2 → h2o + NADP+ + w-hydroxydecanoicacid in the endoplasmic reticulum. fatty acid omega oxidation(MC10-->w-OHMC10)er, encoded by 100773614 and 100761725.
- w-hydroxydecanoicacid [endoplasmic reticulum] ⇌ w-hydroxydecanoicacid [cytosol]. transport of w-hydroxydecanoic acid by diffusion, no gene assigned.
- h2o + 2 NAD+ + w-hydroxydecanoicacid → 3 H+ + 2 NADH + sebacicacid in the cytosol. fatty acid omega oxidation(w-OHMC10-->DC10)c, encoded by 100767929 and 100757658.
- behenate, docosanoate [extracellular space] ⇌ behenate, docosanoate [cytosol]. uptake of docosanoic acid by cells by diffusion, no gene assigned.
- atp c10h12n5o13p3 + CoA + behenate, docosanoate → amp c10h12n5o7p + docosanoyl coenzyme a + diphosphate in the cytosol. activation of docosanoic acid for transport, encoded by 100774950 or 100754190 or 100752129 or 100765865 or 100774029 or 100773126 or 100773414 or 100754767.
- h2o + NADP+ + 2-hydroxyphytanoyl-coa → formyl-coa(4-) + 2 H+ + NADPH + pristanic acid in the peroxisome. fatty acid alpha oxidation(2-Hydroxyphytanoyl-CoA)(nadp)x, encoded by 100767514 and 100757658.
- h2o + NAD+ + 2-hydroxyphytanoyl-coa → formyl-coa(4-) + 2 H+ + NADH + pristanic acid in the peroxisome. fatty acid alpha oxidation(2-Hydroxyphytanoyl-CoA)(nad)x, encoded by 100767514 and 100757658.
- (s)-3-hydroxydecanoyl-coa [mitochondrion] ⇌ (s)-3-hydroxydecanoyl-coa [cytosol]. transport of (S)-3-Hydroxydecanoyl-CoA from mitochondria into the cytosol, encoded by 100761641.
- (s)-3-hydroxydodecanoyl-coa [mitochondrion] ⇌ (s)-3-hydroxydodecanoyl-coa [cytosol]. transport of (S)-3-Hydroxydodecanoyl-CoA from mitochondria into the cytosol, encoded by 100761641.
- (s)-3-hydroxytetradecanoyl-coa [mitochondrion] ⇌ (s)-3-hydroxytetradecanoyl-coa [cytosol]. transport of (S)-3-Hydroxytetradecanoyl-CoA from mitochondria into the cytosol, encoded by 100761641.
- electron transfer flavoprotein oxidized + FADH2 → electron transfer flavoprotein reduced + FAD in the mitochondrion. electron transfer flavoprotein, encoded by 100758144 and 100753078.
- electron transfer flavoprotein reduced + ubiquinone-10 → electron transfer flavoprotein oxidized + ubiquinol-10 in the mitochondrion. Electron transfer flavoprotein-ubiquinone oxidoreductase, encoded by 100763190.
- atp c10h12n5o13p3 + CoA + cervonic acid, c22:6 n-3 → amp c10h12n5o7p + cervonyl coenzyme a + diphosphate in the cytosol. fatty-acid--CoA ligase, encoded by 100752583 or 100751492.
- cervonyl coenzyme a + h2o → CoA + cervonic acid, c22:6 n-3 + H+ in the cytosol. acyl-coenzyme A thioesterase (n-C22:6CoA), encoded by 100755154 or 100752371 or 100758652 or 100773433.